One subsystem of Path2Models BMID000000141915, a genome-scale metabolic model of Lactobacillus plantarum (strain JDM1): 17 reactions and 36 genes.
The model assigns no subsystems; reactions are grouped by the KEGG pathway of their KEGG reaction, so a group may be only a fragment of its pathway. Arrows are two-way because the pipeline did not curate directions.

1. ATP:L-aspartate 4-phosphotransferase, EC 2.7.2.4
   ATP + L-aspartate(1-) <-> 4-phosphonato-L-aspartic acid(2-) + ADP  (intracellular)
   Genes: JDM1_0812 or JDM1_1931 or MetaCyc_GHFY_824_MONOMER or MetaCyc_GHFY_1999_MONOMER

2. L-Aspartate-4-semialdehyde:NADP+ oxidoreductase (phosphorylating), EC 1.2.1.11
   H(+) + 4-phosphonato-L-aspartic acid(2-) + NADPH <-> L-aspartate 4-semialdehyde + NADP(+) + phosphate  (intracellular)
   Genes: JDM1_2067 or MetaCyc_GHFY_2137_MONOMER

3. L-Homoserine:NAD+ oxidoreductase, EC 1.1.1.3
   H(+) + NADH(2-) + L-aspartate 4-semialdehyde <-> L-homoserine zwitterion + NAD(+)  (intracellular)
   Genes: JDM1_0468 or JDM1_2041

4. L-homoserine:NADP+ oxidoreductase, EC 1.1.1.3
   H(+) + L-aspartate 4-semialdehyde + NADPH <-> L-homoserine zwitterion + NADP(+)  (intracellular)
   Genes: JDM1_0468 or JDM1_2041 or MetaCyc_GHFY_477_MONOMER or MetaCyc_GHFY_2111_MONOMER

5. 2,3,4,5-Tetrahydrodipicolinate:NADP+ oxidoreductase, EC 1.3.1.26
   H(+) + NADPH + (S)-2,3-dihydrodipicolinate <-> (S)-2,3,4,5-tetrahydrodipicolinate(2-) + NADP(+)  (intracellular)
   Genes: JDM1_1576

6. 2,3,4,5-Tetrahydrodipicolinate:NAD+ oxidoreductase, EC 1.3.1.26
   H(+) + NADH(2-) + (S)-2,3-dihydrodipicolinate <-> (S)-2,3,4,5-tetrahydrodipicolinate(2-) + NAD(+)  (intracellular)
   Genes: JDM1_1576

7. Acetyl-CoA:L-2,3,4,5-tetrahydrodipicolinate N2-acetyltransferase, EC 2.3.1.89
   H2O + acetyl-CoA(4-) + (S)-2,3,4,5-tetrahydrodipicolinate(2-) <-> CoA + (S)-2-acetamido-6-oxopimelate(2-)  (intracellular)
   Genes: JDM1_1897

8. R04467, EC 2.6.1.-
   (S)-2-acetamido-6-oxopimelate(2-) + L-glutamate <-> N-acetyl-LL-2,6-diaminopimelate(1-) + 2-oxoglutarate  (intracellular)
   Genes: JDM1_0727 or JDM1_1082 or JDM1_2152

9. N-Succinyl-L-2,6-diaminoheptanedioate:2-oxoglutarate amino-transferase, EC 2.6.1.17
   L-2-succinylamino-6-oxoheptanedioate(3-) + L-glutamate <-> N-(3-carboxylatopropionyl)-LL-2,6-diaminopimelate(2-) + 2-oxoglutarate  (intracellular)
   Genes: MetaCyc_GHFY_433_MONOMER

10. N-Succinyl-LL-2,6-diaminoheptanedioate amidohydrolase, EC 3.5.1.18
   succinate(2-) + (2S,6S)-2,6-diaminopimelic acid dizwitterion <-> N-(3-carboxylatopropionyl)-LL-2,6-diaminopimelate(2-) + H2O  (intracellular)
   Genes: JDM1_1116 or JDM1_1617 or JDM1_2292 or MetaCyc_GHFY_1657_MONOMER or MetaCyc_GHFY_2366_MONOMER

11. N6-Acetyl-LL-2,6-diaminoheptanedioate amidohydrolase, EC 3.5.1.47
   acetate + (2S,6S)-2,6-diaminopimelic acid dizwitterion <-> N-acetyl-LL-2,6-diaminopimelate(1-) + H2O  (intracellular)
   Genes: JDM1_1896

12. R04336, EC 3.5.99.-
   H(+) + H2O + (S)-2,3,4,5-tetrahydrodipicolinate(2-) <-> (S)-2-amino-6-oxopimelate  (intracellular)

13. L-aspartate-4-semialdehyde hydro-lyase [adding pyruvate and cyclizing; (2S,4S)-4-hydroxy-2,3,4,5-tetrahydrodipicolinate-forming], EC 4.3.3.-, 4.3.3.7
   pyruvate + L-aspartate 4-semialdehyde <-> H(+) + H2O + (4S)-4-hydroxy-2,3,4,5-tetrahydro-(2S)-dipicolinate  (intracellular)
   Genes: JDM1_1779 or JDM1_2153 or MetaCyc_GHFY_1820_MONOMER or MetaCyc_GHFY_2223_MONOMER

14. UDP-N-acetylmuramoyl-L-alanyl-D-glutamyl-meso-2,6-diaminoheptanedioate:D-alanyl-D-alanine ligase(ADP-forming), EC 6.3.2.10, 6.3.2.15
   H(+) + UDP-N-acetylmuramoyl-L-alanyl-D-glutamyl-6-carboxy-L-lysyl-D-alanyl-D-alanine + ADP + phosphate <-> UDP-N-acetylmuramoyl-L-alanyl-D-gamma-glutamyl-meso-2,6-diaminoheptanedioate(4-) + ATP + D-alanyl-D-alanine  (intracellular)
   Genes: JDM1_0420 or MetaCyc_GHFY_422_MONOMER

15. UDP-N-acetylmuramoyl-L-alanyl-D-glutamate:(L)-meso-2,6-diaminoheptanedioate gamma-ligase (ADP-forming), EC 6.3.2.13
   H(+) + UDP-N-acetylmuramoyl-L-alanyl-D-gamma-glutamyl-meso-2,6-diaminoheptanedioate(4-) + ADP + phosphate <-> ATP + meso-2,6-diaminopimelic acid dizwitterion + UDP-N-acetylmuramoyl-L-alanyl-D-glutamate(4-)  (intracellular)
   Genes: JDM1_0811 or JDM1_1990 or MetaCyc_GHFY_823_MONOMER or MetaCyc_GHFY_2058_MONOMER

16. LL-2,6-Diaminoheptanedioate 2-epimerase, EC 5.1.1.7
   (2S,6S)-2,6-diaminopimelic acid dizwitterion <-> meso-2,6-diaminopimelic acid dizwitterion  (intracellular)
   Genes: JDM1_1829 or MetaCyc_GHFY_1870_MONOMER

17. meso-2,6-diaminoheptanedioate carboxy-lyase (L-lysine-forming), EC 4.1.1.20
   H(+) + meso-2,6-diaminopimelic acid dizwitterion <-> CO(2) + L-lysinium(1+)  (intracellular)
   Genes: JDM1_1442 or MetaCyc_GHFY_1482_MONOMER

Subsystem: Lysine biosynthesis